Cholesterol metabolism in Dorea formicigenerans 4 6 53AFAA
Subsystem of AGORA2 Dorea formicigenerans 4 6 53AFAA, a genome-scale metabolic model of Dorea formicigenerans 4 6 53AFAA, version 2.01. It holds 4 reactions and 4 genes.

1. Dimethylallyltranstransferase (DMATT), EC 2.5.1.1
   Dimethylallyl diphosphate + Isopentenyl diphosphate => Geranyl diphosphate + Diphosphate  (cytosol)
   Genes: HMPREF9457_RS01595 and unknown genes

2. Geranyltranstransferase (GRTT), EC 2.5.1.10
   Geranyl diphosphate + Isopentenyl diphosphate => Farnesyl diphosphate + Diphosphate  (cytosol)
   Genes: unknown genes and HMPREF9457_RS01595 and unknown gene) or HMPREF9457_RS01595

3. Farnesyltranstransferase (FRTT), EC 2.5.1.29
   Farnesyl diphosphate + Isopentenyl diphosphate => 2-trans,6-trans,10-trans-geranylgeranyl diphosphate(3-) + Diphosphate  (cytosol)
   Genes: HMPREF9457_RS00945 or HMPREF9457_RS00340

4. Farnesyltranstransferase (Trans, Trans, Cis-Geranylgeranyl Diphosphate-Generating) (FT), EC 2.5.1.-
   Farnesyl diphosphate + Isopentenyl diphosphate => Diphosphate + trans,trans,cis-Geranylgeranyl diphosphate  (cytosol)
   Genes: HMPREF9457_RS10270

Genes: HMPREF9457_RS01595, HMPREF9457_RS00945, HMPREF9457_RS00340, HMPREF9457_RS10270